Fatty acid biosynthesis in an organism or community that the file does not name
Subsystem of l_helveticus_CNRZ32 (BioSystemsUM/lab_models), a genome-scale metabolic model of an organism or community that the file does not name. It holds 5 reactions and 1 gene.
The model file names no subsystems; reactions are grouped by the subsystem or pathway that their identifiers have in BiGG, VMH, KEGG or MetaCyc, so a group may be only a fragment of its pathway.

reaction | equation | compartment | EC | gene rule | PMID
Octadecanoyl-[acyl-carrier protein] + H2O => Acyl-carrier protein + Octadecanoic acid | H2O + Cis Octadec 2 enoyl acyl carrier protein => Acyl carrier Protein + Octadecanoate (n-C18:0) | cytoplasm | - | LHE_RS21445 | -
Hexadecenoyl-[acyl-carrier protein] + H2O => Acyl-carrier protein + (9Z)-Hexadecenoic acid | Hexadecenoyl-[acyl-carrier protein] + H2O => Acyl carrier Protein + Hexadecenoic acid | cytoplasm | - | LHE_RS21445 | -
Tetradecanoyl-[acp] + H2O => Acyl-carrier protein + Tetradecanoic acid | H2O + Tetradecanoyl acyl carrier protein => Acyl carrier Protein + Tetradecanoic acid | cytoplasm | - | LHE_RS21445 | -
Oleoyl-[acyl-carrier protein] + H2O => Acyl-carrier protein + (9Z)-Octadecenoic acid | Oleoyl-[acyl-carrier protein] + H2O => Acyl carrier Protein + Octadecenoate (n-C18:1) | cytoplasm | - | LHE_RS21445 | -
Hexadecanoyl-[acp] + H2O => Acyl-carrier protein + Hexadecanoic acid | H2O + Hexadecanoyl acyl carrier protein => Acyl carrier Protein + Hexadecanoate (n-C16:0) | cytoplasm | - | LHE_RS21445 or LHE_RS21445 | -